SRR9222409.asm1 (Gibbons-Lab/2021_microbiome_course_data): Mannan Metabolism
Organism: an organism or community that the file does not name
3 reactions and 1 gene.
The model file names no subsystems; reactions are grouped by the subsystem or pathway that their identifiers have in BiGG, VMH, KEGG or MetaCyc, so a group may be only a fragment of its pathway.

reaction | equation | compartment | EC | gene rule | PMID
Mannase | H2O + Mannotetraose => D-Mannose + Mannotriose (beta-1,4) | cytosol | - | k141_24_5 | -
Mannase | H2O + Mannotriose (beta-1,4) => D-Mannose + Mannobiose (beta-1,4) | cytosol | - | k141_24_5 | -
Mannase | H2O + Mannobiose (beta-1,4) => 2 D-Mannose | cytosol | - | k141_24_5 | -